lane122s000601_bin.7.o (franciscozorrilla/soil_auxo): Aromatic Compound degradation
Organism: an organism or community that the file does not name
4 reactions and 1 gene.
The model file names no subsystems; reactions are grouped by the subsystem or pathway that their identifiers have in BiGG, VMH, KEGG or MetaCyc, so a group may be only a fragment of its pathway.

1. Benzoylsuccinyl-CoA thiolase (BSCT)
   CoA + 4 H+ + O-Succinylbenzoyl-CoA <-> Benzoyl-CoA + Succinyl-CoA  (cytosol)
   MetaNetX MNXR96324

2. Succinyl:benzoate CoA transferase (SUCBZT1)
   Benzoate + 4 H+ + Succinyl-CoA <-> Benzoyl-CoA + Succinate  (cytosol)
   MetaNetX MNXR104614

3. Benzaldehyde dehydrogenase (BZDH), EC 1.2.1.28, 1.2.1.29
   Benzaldehyde + H2O + NAD+ <-> Benzoate + 2 H+ + NADH  (cytosol)
   Genes: k141_271592_flag_1_multi_2_0000_len_2307_1
   Rhea 11840, 11841; KEGG R01419, R01486; MetaNetX MNXR96365

4. 4-hydroxybenzaldehyde dehydrogenase (VNDH_2), EC 1.2.1.28, 1.2.1.64
   4-Hydroxybenzaldehyde + H2O + NAD+ <-> 4-Hydroxybenzoate + 2 H+ + NADH  (cytosol)
   Genes: k141_271592_flag_1_multi_2_0000_len_2307_1
   Rhea 20305, 20306; KEGG R01293; MetaNetX MNXR105209